One subsystem of Gut microbiome atlas model msp_0299, a genome-scale metabolic model of [Eubacterium] ramulus (metagenomic species pangenome msp_0299): 8 reactions.
The model file names no subsystems; reactions are grouped by the subsystem or pathway that their identifiers have in BiGG, VMH, KEGG or MetaCyc, so a group may be only a fragment of its pathway.

- H2O + 3-Fumarylpyruvate => Pyruvate + H+ + Fumarate in the cytosol. 3-Fumarylpyruvate acylhydrolase (EC 3.7.1.5), no gene assigned.
- H2O + Fumarylacetoacetate => H+ + Fumarate + Acetoacetate in the cytosol. 4-Fumarylacetoacetate fumarylhydrola (EC 3.7.1.2), no gene assigned.
- 2,4-Dihydroxyhept-2-enedioate => Pyruvate + 4-Oxobutanoate in the cytosol. rxn01203 (EC 4.1.2.-), no gene assigned.
- ATP + CoA + H+ + 4-Hydroxyphenylacetate => PPi + AMP + 4-Hydroxyphenylacetyl-CoA in the cytosol. 4-Hydroxyphenylacetate:CoA ligase (AMP-forming) (EC 6.2.1.30, 6.2.1.-), no gene assigned.
- 5-Carboxymethyl-2-hydroxymuconate => 5-Carboxy-2-oxohept-3-enedioate in the cytosol. 5-Carboxymethyl-2-hydroxymuconate (EC 5.3.3.10), no gene assigned.
- H+ + 5-Carboxy-2-oxohept-3-enedioate => CO2 + 2-Hydroxyhepta-2,4-dienedioate in the cytosol. 5-Oxopent-3-ene-1,2,5-tricarboxylate carboxy-lyase (EC 4.1.1.68), no gene assigned.
- 2-Hydroxyhepta-2,4-dienedioate => 2-Oxohept-3-enedioate in the cytosol. rxn02885 (EC 5.3.3.-), no gene assigned.
- NADH + H+ + 3,4-Dihydroxymandelaldehyde => NAD + 3,4-Dihydroxyphenylethyleneglycol in the cytosol. 3,4-Dihydroxyphenylethyleneglycol:NAD+ oxidoreductase (EC 1.1.1.1), no gene assigned.

Subsystem: Tyrosine metabolism